# Valine, leucine and isoleucine degradation - Limosilactobacillus reuteri subsp. reuteri DSM 20016
KEGG pathway lre00280
Organism: Limosilactobacillus reuteri subsp. reuteri DSM 20016 (Prokaryotes > Bacteria > Bacilli > Limosilactobacillus)
The steps and any description are KEGG's general ones. This genome's genes are matched to them by orthology.
Class: Metabolism > Amino acid metabolism

[Reactions]
Enzyme N6-(dihydrolipoyl)lysine => Enzyme N6-(lipoyl)lysine. Enzyme N6-(dihydrolipoyl)lysine + NAD+ <=> Enzyme N6-(lipoyl)lysine + NADH + H+ (R07618, EC 1.8.1.4). Catalysed by dihydrolipoyl dehydrogenase: Lreu_0634.
Acetyl-CoA <=> Acetoacetyl-CoA. 2 Acetyl-CoA <=> CoA + Acetoacetyl-CoA (R00238, EC 2.3.1.9). Catalysed by acetyl-CoA C-acetyltransferase: Lreu_0052.
Acetyl-CoA + Acetoacetyl-CoA => (S)-3-Hydroxy-3-methylglutaryl-CoA. (S)-3-Hydroxy-3-methylglutaryl-CoA + CoA <=> Acetyl-CoA + H2O + Acetoacetyl-CoA (R01978, EC 2.3.3.10). Catalysed by hydroxymethylglutaryl-CoA synthase: Lreu_0676.
